Lactobacillus sp. UMNPBX17 (Tjmoutinho/Lactobacillus): Glycolysis / Gluconeogenesis
Organism: Lactobacillus sp. UMNPBX17
17 reactions and 21 genes.
The model file names no subsystems; reactions are grouped by the subsystem or pathway that their identifiers have in BiGG, VMH, KEGG or MetaCyc, so a group may be only a fragment of its pathway.

- ATP + Oxaloacetate => ADP + CO2 + Phosphoenolpyruvate in the cytosol. ATP:oxaloacetate carboxy-lyase (transphosphorylating;phosphoenolpyruvate-forming) (EC 4.1.1.49), encoded by 2042030_._3_._peg_._1399.
- Oxaloacetate + ITP <=> CO2 + Phosphoenolpyruvate + IDP in the cytosol. ITP:oxaloacetate carboxy-lyase (adding ITP; phosphoenolpyruvate-forming) (EC 4.1.1.32), encoded by 2042030_._3_._peg_._324.
- ATP + Pyruvate <=> ADP + Phosphoenolpyruvate + H+ in the cytosol. ATP:pyruvate 2-O-phosphotransferase (EC 2.7.1.40), encoded by 2042030_._3_._peg_._1238.
- 2-Phospho-D-glycerate <=> H2O + Phosphoenolpyruvate in the cytosol. 2-phospho-D-glycerate hydro-lyase (phosphoenolpyruvate-forming) (EC 4.2.1.11), encoded by 2042030_._3_._peg_._1705.
- H2O + Salicin-6P => beta-D-Glucose 6-phosphate + Saligenin in the cytosol. Salicin 6-phosphate glucohydrolase (EC 3.2.1.86), encoded by (2042030_._3_._peg_._1016 or 2042030_._3_._peg_._1701 or 2042030_._3_._peg_._525 or 2042030_._3_._peg_._763 or 2042030_._3_._peg_._770) or (2042030_._3_._peg_._1016 or 2042030_._3_._peg_._1701 or 2042030_._3_._peg_._525 or 2042030_._3_._peg_._763 or 2042030_._3_._peg_._770).
- beta-D-Glucose 6-phosphate <=> D-fructose-6-phosphate in the cytosol. beta-D-Glucose 6-phosphate ketol-isomerase (EC 5.3.1.9), encoded by 2042030_._3_._peg_._745.
- D-glucose-6-phosphate <=> beta-D-Glucose 6-phosphate in the cytosol. alpha-D-Glucose 6-phosphate ketol-isomerase (EC 5.1.3.15, 5.3.1.9), encoded by 2042030_._3_._peg_._745.
- NAD + Phosphate + Glyceraldehyde3-phosphate <=> NADH + H+ + 1,3-Bisphospho-D-glycerate in the cytosol. D-Glyceraldehyde-3-phosphate:NAD+ oxidoreductase(phosphorylating) (EC 1.2.1.12, 1.2.1.59), encoded by 2042030_._3_._peg_._551.
- ATP + 3-Phosphoglycerate <=> ADP + 1,3-Bisphospho-D-glycerate in the cytosol. ATP:3-phospho-D-glycerate 1-phosphotransferase (EC 2.7.2.3), encoded by 2042030_._3_._peg_._550.
- Oxaloacetate + GTP => CO2 + GDP + Phosphoenolpyruvate in the cytosol. GTP:oxaloacetate carboxy-lyase (adding GTP;phosphoenolpyruvate-forming) (EC 4.1.1.32), encoded by 2042030_._3_._peg_._324.
- NAD + L-Lactate <=> NADH + Pyruvate + H+ in the cytosol. (S)-Lactate:NAD+ oxidoreductase (EC 1.1.1.27), encoded by (2042030_._3_._peg_._1687 or 2042030_._3_._peg_._290 or 2042030_._3_._peg_._860) or (2042030_._3_._peg_._1687 or 2042030_._3_._peg_._290 or 2042030_._3_._peg_._860).
- Glyceraldehyde3-phosphate <=> Glycerone-phosphate in the cytosol. D-glyceraldehyde-3-phosphate aldose-ketose-isomerase (EC 5.3.1.1), encoded by 2042030_._3_._peg_._549.
- H2O + Arbutin-6P => Quinol + beta-D-Glucose 6-phosphate in the cytosol. Arbutin 6-phosphate glucohydrolase (EC 3.2.1.86), encoded by (2042030_._3_._peg_._1016 or 2042030_._3_._peg_._1701 or 2042030_._3_._peg_._525 or 2042030_._3_._peg_._763 or 2042030_._3_._peg_._770) or (2042030_._3_._peg_._1016 or 2042030_._3_._peg_._1701 or 2042030_._3_._peg_._525 or 2042030_._3_._peg_._763 or 2042030_._3_._peg_._770).
- 2-Phospho-D-glycerate <=> 3-Phosphoglycerate in the cytosol. 2-Phospho-D-glycerate 2,3-phosphomutase (EC 5.4.2.1, 5.4.2.11, 5.4.2.12), encoded by 2042030_._3_._peg_._604 or 2042030_._3_._peg_._714.
- NAD + Ethanol <=> NADH + H+ + Acetaldehyde in the cytosol. Ethanol:NAD+ oxidoreductase (EC 1.1.1.1, 1.1.1.71), encoded by 2042030_._3_._peg_._1181 or 2042030_._3_._peg_._1181.
- Glucose-1-phosphate <=> D-glucose-6-phosphate in the cytosol. alpha-D-Glucose 1-phosphate 1,6-phosphomutase (EC 5.4.2.2, 5.4.2.5), encoded by 2042030_._3_._peg_._1060.
- D-Glucose <=> beta-D-Glucose in the cytosol. D-glucose 1-epimerase (EC 5.1.3.3), encoded by 2042030_._3_._peg_._1075.